DP (cumbof/muODE): 1,3-dimethylbenzene degradation to 3-methylbenzoate
Organism: an organism or community that the file does not name
3 reactions and 2 genes.

1. Benzaldehyde:NAD+ oxidoreductase, EC 1.2.1.29
   H2O + NAD + Benzaldehyde ⇌ 2 H+ + NADH + Benzoate  (cytosol)

2. Phenylethylalcohol:NAD+ oxidoreductase, EC 1.1.1.1
   NAD + 2-phenylethanol ⇌ H+ + NADH + alpha-Tolualdehyde  (cytosol)
   Genes: DS996351_1_265 or DS996356_1_89

3. 4-Hydroxyphenylethanol:NAD+ oxidoreductase, EC 1.1.1.1
   NAD + Tyrosol ⇌ H+ + NADH + 4-Hydroxyphenylacetaldehyde  (cytosol)
   Genes: DS996351_1_265 or DS996356_1_89